Glycerolipid metabolism in Arthrobacter sp. FB24
Subsystem of Arthrobacter_sp._FB24_SEED_model (yw595/SEED), a genome-scale metabolic model of Arthrobacter sp. FB24. It holds 4 reactions and 17 genes.
The model file names no subsystems; reactions are grouped by the subsystem or pathway that their identifiers have in BiGG, VMH, KEGG or MetaCyc, so a group may be only a fragment of its pathway.

- ATP + Glycerone ⇌ ADP + Glycerone-phosphate in the cytosol. ATP:glycerone phosphotransferase (EC 2.7.1.29), encoded by (peg.4385) or (peg.1229).
- ATP + Glycerol ⇌ ADP + Glycerol-3-phosphate in the cytosol. ATP:glycerol 3-phosphotransferase (EC 2.7.1.30), encoded by (peg.2617) or (peg.2165).
- NAD + Glycerol ⇌ NADH + H+ + D-Glyceraldehyde in the cytosol. Glycerol:NAD+ oxidoreductase (EC 1.1.1.2), encoded by (peg.604) or (peg.691) or (peg.3013) or (peg.2294) or (peg.3482) or (peg.1675).
- H2O + NAD + D-Glyceraldehyde ⇌ NADH + 2 H+ + Glycerate in the cytosol. D-Glyceraldehyde:NAD+ oxidoreductase (EC 1.2.1.3), encoded by (peg.3926) or (peg.2734) or (peg.2253) or (peg.4328) or (peg.3483) or (peg.4015) or (peg.2217).

Genes: peg.4385, peg.1229, peg.2617, peg.2165, peg.3926, peg.2734, peg.2253, peg.4328, peg.3483, peg.4015, peg.2217, peg.604, peg.691, peg.3013, peg.2294, peg.3482, peg.1675